AGORA2 Escherichia coli O91: NAD metabolism
Organism: Escherichia coli O91
18 reactions and 16 genes.

reaction | equation | compartment | EC | gene rule | PMID
ASPO1: L-aspartate oxidase | L-aspartate + H2O + O2 → Hydrogen peroxide + Ammonium + Oxaloacetate | cytosol | 1.4.3.16 | I120_RS0121180 | -
ASPO5: L-aspartate oxidase | L-aspartate + Fumarate → H+ + Iminoaspartate + Succinate | cytosol | 1.4.3.16 | - | -
QULNS: quinolinate synthase | Dihydroxyacetone phosphate + Iminoaspartate → 2 H2O + phosphate + quinolinate(2-) | cytosol | 4.1.99.- | 1055539.4.3035.peg | -
NNDPR: Nicotinate-Nucleotide Diphosphorylase (Carboxylating) | 2 H+ + 5-Phospho-alpha-D-ribose 1-diphosphate + quinolinate(2-) → CO2 + Nicotinate D-ribonucleotide + Diphosphate | cytosol | 2.4.2.19 | 1055539.4.1690.peg | -
NNATr: Nicotinate-Nucleotide Adenylyltransferase | ATP + H+ + Nicotinate D-ribonucleotide → Deamino-NAD+ + Diphosphate | cytosol | 2.7.7.1, 2.7.7.18 | 1055539.4.2521_4.peg | -
NADS1: NAD synthase (nh3) | ATP + Deamino-NAD+ + Ammonium → AMP + H+ + NAD+ + Diphosphate | cytosol | 6.3.1.5, 6.3.5.1 | 1055539.4.927.peg | -
NNDMBRT: Nicotinate-nucleotide dimethylbenzimidazole phosphoribosyltransferase | 5,6-Dimethylbenzimidazole + Nicotinate D-ribonucleotide → N1-(5-Phospho-alpha-D-ribosyl)-5,6-dimethylbenzimidazole + H+ + Nicotinate | cytosol | 2.4.2.21 | I120_RS0125230 | -
NAPRT: NAPRTase | H+ + Nicotinate + 5-Phospho-alpha-D-ribose 1-diphosphate → Nicotinate D-ribonucleotide + Diphosphate | cytosol | 2.4.2.11 | I120_RS0106120 | -
NT5C: Nicotinate D-Ribonucleotide Phosphohydrolase | H2O + Nicotinate D-ribonucleotide → Nicotinate D-ribonucleoside + phosphate | cytosol | 3.1.3.-, 3.1.3.5 | I120_RS0109635 | -
NP1_r: nucleotide phosphatase | H+ + Nicotinate + alpha-D-Ribose 1-phosphate ⇌ Nicotinate D-ribonucleoside + phosphate | cytosol | 2.4.2.1 | I120_RS0121350 | -
ASPO6: L-aspartate oxidase | L-aspartate + O2 → Hydrogen peroxide + H+ + Iminoaspartate | cytosol | 1.4.3.16 | 1055539.4.4213.peg | -
NADK: NAD Kinase | ATP + NAD+ → ADP + H+ + NADP+ | cytosol | 2.7.1.23 | I120_RS0123475 | -
NADK2: NAD kinase (dTTP) | dTTP + NAD+ → dTDP + H+ + NADP+ | cytosol | 2.7.1.23 | I120_RS0123475 | -
NMNAT: nicotinamide-nucleotide adenylyltransferase | ATP + H+ + NMN → NAD+ + Diphosphate | cytosol | 2.7.7.1, 2.7.7.18 | I120_RS0121380 | -
NMNPH: NMN phosphatase | ADP + H+ + NMN → ATP + N-Ribosylnicotinamide | cytosol | 3.1.3.2 | I120_RS0121380 | -
PNP: Purine-Nucleoside Phosphorylase | phosphate + N-Ribosylnicotinamide ⇌ H+ + Nicotinamide + alpha-D-Ribose 1-phosphate | cytosol | 2.4.2.-, 2.4.2.1 | I120_RS0121350 | -
NNAM: nicotinamidase | H2O + Nicotinamide → Nicotinate + Ammonium | cytosol | 3.5.1.19 | I120_RS0105380 | -
THD1: NAD(P) transhydrogenase (B-specific) | NAD+ + NADPH ⇌ NADH + NADP+ | cytosol | 1.6.1.1 | I120_RS0124220 or I120_RS0104475 or I120_RS0104470 | -

Genes: I120_RS0121180, 1055539.4.4213.peg, I120_RS0123475, 1055539.4.927.peg, I120_RS0106120, I120_RS0121380, I120_RS0105380, 1055539.4.2521_4.peg, I120_RS0125230, 1055539.4.1690.peg, I120_RS0121350, I120_RS0109635, 1055539.4.3035.peg, I120_RS0124220, I120_RS0104475, I120_RS0104470